xl1_transposed_filled_constrained (YahyaFarooqi/AntiGEM): Methionine Metabolism
Organism: Bacillus subtilis subsp. subtilis str. 168
7 reactions and 6 genes.
The model file names no subsystems; reactions are grouped by the subsystem or pathway that their identifiers have in BiGG, VMH, KEGG or MetaCyc, so a group may be only a fragment of its pathway.

1. Cytosine 5 methyltransferase, EC 2.1.1.37
   S-Adenosyl-L-methionine + Cytosine <-> 5-Methylcytosine + S-Adenosyl-L-homocysteine + H+  (cytosol)
   Genes: mtbP

2. Homoserine O-succinyltransferase, EC 2.3.1.46
   L-Homoserine + Succinyl-CoA <-> CoA + O-Succinyl-L-homoserine  (cytosol)
   Genes: metAA

3. O succinylhomoserine lyase  H2S, EC 2.5.1.48, 2.5.1.-
   Hydrogen sulfide + O-Succinyl-L-homoserine -> L-Homocysteine + Succinate  (cytosol)
   Genes: metI

4. Cystathionine beta synthase, EC 4.2.1.22
   L-Homocysteine + L-Serine -> L-Cystathionine + H2O  (cytosol)
   Genes: mccA

5. Cystathionine g lyase, EC 4.4.1.1
   L-Cystathionine + H2O -> 2-Oxobutanoate + L-Cysteine + Ammonium  (cytosol)
   Genes: mccB

6. Methionine synthase, EC 2.1.1.13
   5-Methyltetrahydrofolate + L-Homocysteine -> H+ + L-Methionine + 5,6,7,8-Tetrahydrofolate  (cytosol)
   Genes: metE

7. O succinylhomoserine lyase  elimination   reversible, EC 4.2.99.9, 2.5.1.48
   H2O + O-Succinyl-L-homoserine -> 2-Oxobutanoate + H+ + Ammonium + Succinate  (cytosol)
   Genes: metI

Genes: mccB, mccA, mtbP, metAA, metE, metI